Valine, leucine and isoleucine biosynthesis in Maribacter sp. (strain HTCC2170 / KCCM 42371)
Subsystem of Path2Models BMID000000141001, a genome-scale metabolic model of Maribacter sp. (strain HTCC2170 / KCCM 42371). It holds 25 reactions and 27 genes.
The model assigns no subsystems; reactions are grouped by the KEGG pathway of their KEGG reaction, so a group may be only a fragment of its pathway. Arrows are two-way because the pipeline did not curate directions.

1. R03898 (MNXR15483_i), EC 4.2.1.35
   H2O + citraconate(2-) <=> D-erythro-3-methylmalate(2-)  (intracellular)
   Genes: FB2170_12246 or FB2170_12251

2. (2R,3S)-3-methylmalate:NAD+ oxidoreductase (MNXR14719_i), EC 1.1.1.85, 1.1.1.n5
   NADH(2-) + CO(2) + 2-oxobutanoate <=> D-erythro-3-methylmalate(2-) + NAD(+)  (intracellular)
   Genes: FB2170_12261 or FB2170_13146

3. 3-Isopropylmalate:NAD+ oxidoreductase (MNXR3132_i), EC 1.1.1.85
   H(+) + NADH(2-) + (2S)-2-isopropyl-3-oxosuccinate(2-) <=> NAD(+) + (2R,3S)-3-isopropylmalate(2-)  (intracellular)
   Genes: FB2170_12261 or FB2170_13146

4. 3-Isopropylmalate hydro-lyase (MNXR3133_i), EC 4.2.1.33
   (2R,3S)-3-isopropylmalate(2-) <=> 2-isopropylmaleate(2-) + H2O  (intracellular)
   Genes: FB2170_12246 or FB2170_12251 or MetaCyc_GH3X_2688_MONOMER

5. 2-Isopropylmalate hydro-lyase (MNXR3134_i), EC 4.2.1.33
   (2S)-2-isopropylmalate(2-) <=> 2-isopropylmaleate(2-) + H2O  (intracellular)
   Genes: FB2170_12246 or FB2170_12251 or MetaCyc_GH3X_2686_MONOMER or MetaCyc_GH3X_2687_MONOMER or MetaCyc_GH3X_2688_MONOMER

6. L-leucine:NAD+ oxidoreductase (deaminating) (MNXR5732_i), EC 1.4.1.9
   H(+) + NADH(2-) + NH4(+) + 4-methyl-2-oxopentanoate <=> L-leucine zwitterion + H2O + NAD(+)  (intracellular)
   Genes: FB2170_01167 or FB2170_10369

7. L-Leucine:2-oxoglutarate aminotransferase (MNXR31792_i), EC 2.6.1.42, 2.6.1.6, 2.6.1.67
   4-methyl-2-oxopentanoate + L-glutamate <=> L-leucine zwitterion + 2-oxoglutarate  (intracellular)
   Genes: FB2170_01167 or FB2170_10369 or MetaCyc_GH3X_510_MONOMER

8. L-Valine:2-oxoglutarate aminotransferase (MNXR32586_i), EC 2.6.1.42, 2.6.1.6
   3-methyl-2-oxobutanoate + L-glutamate <=> L-valine zwitterion + 2-oxoglutarate  (intracellular)
   Genes: FB2170_01167 or FB2170_10369 or MetaCyc_GH3X_510_MONOMER

9. L-Isoleucine:2-oxoglutarate aminotransferase (MNXR31743_i), EC 2.6.1.42, 2.6.1.67
   2-oxoglutarate + L-isoleucine zwitterion <=> (S)-3-methyl-2-oxovalerate + L-glutamate  (intracellular)
   Genes: FB2170_01167 or FB2170_10369 or MetaCyc_GH3X_510_MONOMER

10. (R)-2,3-Dihydroxy-3-methylpentanoate hydro-lyase (MNXR1536_i), EC 4.2.1.9
   H2O + (S)-3-methyl-2-oxovalerate <=> (2R,3R)-2,3-dihydroxy-3-methylpentanoate  (intracellular)
   Genes: FB2170_12301 or MetaCyc_GH3X_2698_MONOMER

11. (R)-2,3-Dihydroxy-3-methylpentanoate:NADP+ oxidoreductase (isomerizing) (MNXR15892_i), EC 1.1.1.86
   H(+) + (R)-3-hydroxy-3-methyl-2-oxopentanoate + NADPH <=> (2R,3R)-2,3-dihydroxy-3-methylpentanoate + NADP(+)  (intracellular)
   Genes: FB2170_12286

12. (R)-2,3-Dihydroxy-3-methylbutanoate:NADP+ oxidoreductase (isomerizing) (MNXR15675_i), EC 1.1.1.86
   H(+) + 3-hydroxy-3-methyl-2-oxobutanoate + NADPH <=> NADP(+) + 2,3-dihydroxy-3-methylbutanoate  (intracellular)
   Genes: FB2170_12286

13. 2,3-Dihydroxy-3-methylbutanoate hydro-lyase (MNXR1535_i), EC 4.2.1.9
   2,3-dihydroxy-3-methylbutanoate <=> H2O + 3-methyl-2-oxobutanoate  (intracellular)
   Genes: FB2170_12301 or MetaCyc_GH3X_2698_MONOMER

14. acetyl-CoA:3-methyl-2-oxobutanoate C-acetyltransferase (thioester-hydrolysing, carboxymethyl-forming) (MNXR3135_i), EC 2.3.3.13, 4.1.3.12
   H2O + acetyl-CoA(4-) + 3-methyl-2-oxobutanoate <=> H(+) + CoA + (2S)-2-isopropylmalate(2-)  (intracellular)
   Genes: FB2170_13141 or MetaCyc_GH3X_2689_MONOMER or MetaCyc_GH3X_2864_MONOMER

15. L-Valine:pyruvate aminotransferase (MNXR5342_i), EC 2.6.1.66
   3-methyl-2-oxobutanoate + L-alanine zwitterion <=> L-valine zwitterion + pyruvate  (intracellular)
   Genes: FB2170_01167 or FB2170_10369

16. R07399 (MNXR8806_i), EC 2.3.1.182
   H2O + acetyl-CoA(4-) + pyruvate <=> H(+) + CoA + D-citramalate(2-)  (intracellular)
   Genes: FB2170_12256

17. (R)-2-Methylmalate hydro-lyase (MNXR7636_i), EC 4.2.1.35
   H2O + citraconate(2-) <=> D-citramalate(2-)  (intracellular)
   Genes: FB2170_12246 or FB2170_12251

18. pyruvate:2-oxobutanoate acetaldehydetransferase (decarboxylating) (MNXR385_i), EC 2.2.1.6, 4.1.3.18
   H(+) + 2-oxobutanoate + pyruvate <=> (S)-2-hydroxy-2-ethyl-3-oxobutanoate + CO(2)  (intracellular)
   Genes: FB2170_12291 or FB2170_12296 or MetaCyc_GH3X_2696_MONOMER or MetaCyc_GH3X_2697_MONOMER

19. (S)-2-Aceto-2-hydroxybutanoate:NADP+ oxidoreductase (isomerizing) (MNXR15893_i), EC 1.1.1.86, 5.4.99.3
   (S)-2-hydroxy-2-ethyl-3-oxobutanoate <=> (R)-3-hydroxy-3-methyl-2-oxopentanoate  (intracellular)
   Genes: FB2170_12286

20. pyruvate:pyruvate acetaldehydetransferase (decarboxylating) (MNXR392_i), EC 2.2.1.6, 4.1.3.18
   H(+) + 2 pyruvate <=> CO(2) + 2-acetyllactate  (intracellular)
   Genes: FB2170_12291 or FB2170_12296 or MetaCyc_GH3X_2696_MONOMER or MetaCyc_GH3X_2697_MONOMER

21. 2-Acetolactate methylmutase (MNXR6714_i), EC 1.1.1.86, 5.4.99.3
   3-hydroxy-3-methyl-2-oxobutanoate <=> 2-acetyllactate  (intracellular)
   Genes: FB2170_12286

22. R01652 (MNXR3962_i), EC 1.1.1.85
   H(+) + (2S)-2-isopropyl-3-oxosuccinate(2-) <=> CO(2) + 4-methyl-2-oxopentanoate  (intracellular)
   Genes: FB2170_12261 or FB2170_13146

23. L-Valine:NAD+ oxidoreductase(deaminating) (MNXR14818_i), EC 1.4.1.23, 1.4.1.9
   H(+) + NADH(2-) + NH4(+) + 3-methyl-2-oxobutanoate <=> L-valine zwitterion + H2O + NAD(+)  (intracellular)
   Genes: FB2170_01167 or FB2170_10369

24. L-Isoleucine:NAD+ oxidoreductase(deaminating) (MNXR14982_i), EC 1.4.1.9
   H2O + L-isoleucine zwitterion + NAD(+) <=> H(+) + NADH(2-) + NH4(+) + (S)-3-methyl-2-oxovalerate  (intracellular)
   Genes: FB2170_01167 or FB2170_10369

25. L-threonine ammonia-lyase (2-oxobutanoate-forming) (MNXR5058_i), EC 4.3.1.19
   NH4(+) + 2-oxobutanoate <=> L-threonine zwitterion  (intracellular)
   Genes: FB2170_09471 or FB2170_12281 or MetaCyc_GH3X_1102_MONOMER or MetaCyc_GH3X_2151_MONOMER or MetaCyc_GH3X_2694_MONOMER or MetaCyc_GH3X_2826_MONOMER